Pathway: Metabolic pathways - Pelodiscus sinensis (Chinese soft-shelled turtle) (part 10 of 13)
KEGG pathway pss01100
Organism: Pelodiscus sinensis (Chinese soft-shelled turtle) (Eukaryotes > Animals > Reptiles > Testudines)
Genes are placed on KEGG's reference pathway by orthology. The organism may not use every step.

[Further reactions]
- Thomsen-Friedenreich antigen <=> Sialyl T antigen. CMP-N-acetylneuraminate + Thomsen-Friedenreich antigen <=> CMP + Sialyl T antigen (R05913, EC 2.4.3.4). Catalysed by beta-galactoside alpha-2,3-sialyltransferase (sialyltransferase 4A): ST3GAL1 (102456540); beta-galactoside alpha-2,3-sialyltransferase (sialyltransferase 4B): ST3GAL2 (102454202).
- Sialyl T antigen <=> (Gal)1 (GalNAc)1 (Neu5Ac)2 (Ser/Thr)1. CMP-N-acetylneuraminate + Sialyl T antigen <=> CMP + G00027 (R05914, EC 2.4.3.3, 2.4.3.7). Catalysed by N-acetylgalactosaminide alpha-2,6-sialyltransferase (sialyltransferase 7C): ST6GALNAC3 (102457102); N-acetylgalactosaminide alpha-2,6-sialyltransferase (sialyltransferase 7D): ST6GALNAC4 (102443948); alpha-N-acetylgalactosaminide alpha-2,6-sialyltransferase (sialyltransferase 7B): ST6GALNAC2 (102455769).
- (GalNAc)1 (GlcNAc)1 (Ser/Thr)1 <=> (Gal)1 (GalNAc)1 (GlcNAc)1 (Ser/Thr)1. UDP-D-galactose + G00031 <=> UDP + G00032 (R07628, EC 2.4.1.-). Catalysed by beta-1,4-galactosyltransferase 5: B4GALT5.
- Biotin <=> Biotinyl-5'-AMP. ATP + Biotin <=> Diphosphate + Biotinyl-5'-AMP (R01074, EC 6.3.4.10, 6.3.4.11, 6.3.4.15, 6.3.4.9). Catalysed by biotin---protein ligase: HLCS (102452909).
- Biotinyl-5'-AMP <=> Holo-[carboxylase]. Biotinyl-5'-AMP + Apo-[carboxylase] <=> AMP + Holo-[carboxylase] (R05145, EC 6.3.4.10, 6.3.4.11, 6.3.4.15, 6.3.4.9). Catalysed by biotin---protein ligase: HLCS.
- HCO3- <=> CO2. HCO3- + H+ <=> CO2 + H2O (R10092, EC 4.2.1.1). Catalysed by carbonic anhydrase: CA9 (102443600), CA1 (102449641), 102449893, CA5A (102450397), CA14 (102452626), CA3 (102453552), CA3 (102453787), CA7 (102455251), CA12 (102457378), 102458003, CA8 (102458495), CA6 (102462438); carbonic anhydrase 2: CA2 (102453298); carbonic anhydrase 4: 102446302, CA4 (102456020).
- Starch <=> alpha-D-Glucose. Starch + H2O <=> D-Glucose + Starch (R01790, EC 3.2.1.3). Catalysed by maltase-glucoamylase: SI.
- Starch <=> Dextrin. Starch <=> Dextrin + Maltose (R02112, EC 3.2.1.1). Catalysed by alpha-amylase: 102459941, AMY2A (102460184), 102460423.
- Maltodextrin <=> Maltose. Maltodextrin + H2O <=> Maltose (R11262, EC 3.2.1.1). Catalysed by alpha-amylase: 102459941, AMY2A, 102460423.
- Maltose <=> D-Glucose. Maltose + H2O <=> 2 D-Glucose (R00028, EC 3.2.1.20). Catalysed by maltase-glucoamylase: SI; lysosomal alpha-glucosidase: GAA; neutral alpha-glucosidase C: GANC.
- S-Adenosyl-L-homocysteine <=> S-Adenosyl-L-methionine. S-Adenosyl-L-methionine + Glycine <=> S-Adenosyl-L-homocysteine + Sarcosine (R00367, EC 2.1.1.20). Catalysed by glycine N-methyltransferase: GNMT (102460961).
- 6-Pyruvoyltetrahydropterin <=> 6-Lactoyl-5,6,7,8-tetrahydropterin. 6-Lactoyl-5,6,7,8-tetrahydropterin + NADP+ <=> 6-Pyruvoyltetrahydropterin + NADPH + H+ (R04285, EC 1.1.1.184, 1.1.1.21). Catalysed by aldehyde reductase: 102447223, 102448447; carbonyl reductase 1: 102454231.
- 6-Lactoyl-5,6,7,8-tetrahydropterin <=> Tetrahydrobiopterin. Tetrahydrobiopterin + NADP+ <=> 6-Lactoyl-5,6,7,8-tetrahydropterin + NADPH + H+ (R01813, EC 1.1.1.153). Catalysed by sepiapterin reductase: SPR.
- Tetrahydrobiopterin <=> Dihydrobiopterin. Dihydrobiopterin + NADH + H+ <=> Tetrahydrobiopterin + NAD+ (R01793, EC 1.5.1.34). Catalysed by dihydropteridine reductase: QDPR (102449347).
- 7,8-Dihydrobiopterin <=> Sepiapterin. 7,8-Dihydrobiopterin + NADP+ <=> Sepiapterin + NADPH + H+ (R02975, EC 1.1.1.153, 1.1.1.184). Catalysed by sepiapterin reductase: SPR; carbonyl reductase 1: 102454231.
- Tetrahydrobiopterin <=> Dihydrobiopterin. Dihydrobiopterin + NADPH + H+ <=> Tetrahydrobiopterin + NADP+ (R01794, EC 1.5.1.34). Catalysed by dihydropteridine reductase: QDPR.
- Tetrahydrobiopterin <=> 4a-Hydroxytetrahydrobiopterin. L-Phenylalanine + Tetrahydrobiopterin + Oxygen <=> L-Tyrosine + 4a-Hydroxytetrahydrobiopterin (R07211, EC 1.14.16.1). Catalysed by phenylalanine-4-hydroxylase: PAH.
- 4a-Hydroxytetrahydrobiopterin <=> Dihydrobiopterin. 4a-Hydroxytetrahydrobiopterin <=> Dihydrobiopterin + H2O (R04734, EC 4.2.1.96). Catalysed by 4a-hydroxytetrahydrobiopterin dehydratase: PCBD1 (102456671), PCBD2 (102462975).
- Tetrahydrobiopterin <=> 4a-Hydroxytetrahydrobiopterin. L-Tyrosine + Tetrahydrobiopterin + Oxygen <=> 3,4-Dihydroxy-L-phenylalanine + 4a-Hydroxytetrahydrobiopterin (R07212, EC 1.14.16.2). Catalysed by tyrosine 3-monooxygenase: TH, 102446096.
- Tetrahydrobiopterin <=> 4a-Hydroxytetrahydrobiopterin. L-Tryptophan + Tetrahydrobiopterin + Oxygen <=> 5-Hydroxy-L-tryptophan + 4a-Hydroxytetrahydrobiopterin (R07213, EC 1.14.16.4). Catalysed by tryptophan 5-monooxygenase: TPH2, TPH1.
- Tetrahydrobiopterin <=> 6-(1'-Hydroxy-2'-oxopropyl)-tetrahydropterin. Tetrahydrobiopterin + NADP+ <=> 6-(1'-Hydroxy-2'-oxopropyl)-tetrahydropterin + NADPH + H+ (R11764, EC 1.1.1.21). Catalysed by aldehyde reductase: 102447223, 102448447.
- 6-(1'-Hydroxy-2'-oxopropyl)-tetrahydropterin <=> 6-Pyruvoyltetrahydropterin. 6-(1'-Hydroxy-2'-oxopropyl)-tetrahydropterin + NADP+ <=> 6-Pyruvoyltetrahydropterin + NADPH + H+ (R11763, EC 1.1.1.153, 1.1.1.213). Catalysed by sepiapterin reductase: SPR; aldo-keto reductase family 1 member C3: 102446010, 102446253, 102446483.
- Tetrahydrobiopterin <=> 7,8-Dihydrobiopterin. Tetrahydrobiopterin + NADP+ <=> 7,8-Dihydrobiopterin + NADPH + H+ (R11765, EC 1.5.1.3). Catalysed by dihydrofolate reductase: DHFR.
- Naringenin <=> Naringenin 7-O-beta-D-glucoside. Naringenin 7-O-beta-D-glucoside + H2O <=> Naringenin + beta-D-Glucose (R13081, EC 3.2.1.21). Catalysed by beta-glucosidase: 102451082.
- N-Acetylneuraminate <=> N-Acetyl-D-mannosamine. N-Acetylneuraminate <=> N-Acetyl-D-mannosamine + Pyruvate (R01811, EC 4.1.3.3). Catalysed by N-acetylneuraminate lyase: NPL (102463162).
- Tyramine <=> 4-Hydroxyphenylacetaldehyde. Tyramine + H2O + Oxygen <=> 4-Hydroxyphenylacetaldehyde + Ammonia + Hydrogen peroxide (R02382, EC 1.4.3.21, 1.4.3.4). Catalysed by monoamine oxidase: MAOA, 102458176; primary-amine oxidase: AOC3, 102464074.
- Very-long-chain acyl-CoA <=> Very-long-chain trans-2,3-dehydroacyl-CoA. Very-long-chain acyl-CoA + NADP+ <=> Very-long-chain trans-2,3-dehydroacyl-CoA + NADPH + H+ (R10828, EC 1.3.1.93). Catalysed by very-long-chain enoyl-CoA reductase: TECR (102457301), 102459125.
- 1,3-Diaminopropane <=> 3-Aminopropanal. 1,3-Diaminopropane + Oxygen + H2O <=> 3-Aminopropanal + Ammonia + Hydrogen peroxide (R03139, EC 1.4.3.21). Catalysed by primary-amine oxidase: AOC3, 102464074.
- (S)-4-Hydroxymandelonitrile <=> Dhurrin. Dhurrin + H2O <=> (S)-4-Hydroxymandelonitrile + beta-D-Glucose (R10035, EC 3.2.1.21). Catalysed by beta-glucosidase: 102451082.
- Sphinganine <=> Sphinganine 1-phosphate. ATP + Sphinganine <=> ADP + Sphinganine 1-phosphate (R02976, EC 2.7.1.91). Catalysed by sphingosine kinase: SPHK1, SPHK2.
- Sphinganine 1-phosphate <=> Ethanolamine phosphate. Sphinganine 1-phosphate <=> Ethanolamine phosphate + Hexadecanal (R02464, EC 4.1.2.27). Catalysed by sphinganine-1-phosphate aldolase: SGPL1.
- Ethanolamine phosphate <=> Acetaldehyde. Ethanolamine phosphate + H2O <=> Acetaldehyde + Ammonia + Orthophosphate (R00748, EC 4.2.3.2). Catalysed by ethanolamine-phosphate phospho-lyase: ETNPPL (102456032).
- Sphinganine <=> Dihydroceramide. Dihydroceramide + H2O <=> Fatty acid + Sphinganine (R06518, EC 3.5.1.23). Catalysed by dihydroceramidase: ACER3 (102456741); acid ceramidase: ASAH1; neutral ceramidase: ASAH2.
- Sphinganine <=> Sphinganine 1-phosphate. Sphinganine 1-phosphate + H2O <=> Sphinganine + Orthophosphate (R06520, EC 3.1.3.4). Catalysed by phospholipid phosphatase: PLPP3, 102456134, PLPP1, PLPP2; sphingosine-1-phosphate phosphotase 2: SGPP2 (102450918).
- Phytosphingosine <=> Phytoceramide. Phytoceramide + H2O <=> Fatty acid + Phytosphingosine (R06528, EC 3.5.1.23). Catalysed by acid ceramidase: ASAH1; neutral ceramidase: ASAH2.
- N-Acylsphingosine <=> Ceramide 1-phosphate. ATP + N-Acylsphingosine <=> ADP + Ceramide 1-phosphate (R01495, EC 2.7.1.138). Catalysed by ceramide kinase: 102445981, CERK (102462104).
- N-Acylsphingosine <=> Sphingosine. Acyl-CoA + Sphingosine <=> CoA + N-Acylsphingosine (R01496, EC 2.3.1.291, 2.3.1.297, 2.3.1.298). Catalysed by sphingoid base N-palmitoyltransferase: CERS5, CERS6; very-long-chain ceramide synthase: CERS2, CERS4; very-long-chain ceramide synthase / ultra-long-chain ceramide synthase: CERS3.
- Sphingosine <=> Psychosine. UDP-alpha-D-galactose + Sphingosine <=> UDP + Psychosine (R01928, EC 2.4.1.47). Catalysed by ceramide galactosyltransferase: UGT8, 102462979.
- Sphingosine <=> Sphingosine 1-phosphate. Sphingosine 1-phosphate + H2O <=> Sphingosine + Orthophosphate (R06521, EC 3.1.3.4). Catalysed by phospholipid phosphatase: PLPP3, 102456134, PLPP1, PLPP2; sphingosine-1-phosphate phosphotase 2: SGPP2.
- Sphingosine <=> Psychosine. Psychosine + H2O <=> D-Galactose + Sphingosine (R13179, EC 3.2.1.46). Catalysed by galactosylceramidase: GALC (102445851).
- N-Acylsphingosine <=> Glucosylceramide. Glucosylceramide + H2O <=> D-Glucose + N-Acylsphingosine (R01498, EC 3.2.1.45). Catalysed by glucosylceramidase: GBA1 (102448904), 142819540.
- N-Acylsphingosine <=> Sphingomyelin. Sphingomyelin + H2O <=> N-Acylsphingosine + Choline phosphate (R02541, EC 3.1.4.12). Catalysed by sphingomyelin phosphodiesterase: SMPD1 (142825871); sphingomyelin phosphodiesterase 2: SMPD2 (102447556); sphingomyelin phosphodiesterase 3: SMPD3 (102453490); sphingomyelin phosphodiesterase 4: SMPD4 (102457945); ectonucleotide pyrophosphatase/phosphodiesterase family member 7: 102447344, ENPP7 (102462744).
- N-Acylsphingosine <=> Galactosylceramide. Galactosylceramide + H2O <=> D-Galactose + N-Acylsphingosine (R03617, EC 3.2.1.46). Catalysed by galactosylceramidase: GALC.
- Galactosylceramide <=> GM4. Galactosylceramide + N-Acetylneuraminate <=> GM4 + H2O (R04018, EC 3.2.1.18). Catalysed by sialidase-2/3/4: 102443493, 102443738, NEU2 (102447502), NEU3 (102458462), 112545430.
- Galactosylceramide <=> Sulfatide. Sulfatide + H2O <=> Galactosylceramide + Sulfate (R04856, EC 3.1.6.8). Catalysed by arylsulfatase A: ARSA (102453468).
- N-Acylsphingosine <=> Ceramide 1-phosphate. Ceramide 1-phosphate + H2O <=> N-Acylsphingosine + Orthophosphate (R06522, EC 3.1.3.4). Catalysed by phospholipid phosphatase: PLPP3, 102456134, PLPP1, PLPP2; sphingosine-1-phosphate phosphotase 2: SGPP2.
- N-Acylsphingosine <=> Sphingomyelin. N-Acylsphingosine + Phosphatidylcholine <=> Sphingomyelin + 1,2-Diacyl-sn-glycerol (R08969, EC 2.7.8.27). Catalysed by sphingomyelin synthase / ceramide phosphoethanolamine synthase / phosphatidylethanolamine phospholipase C: SGMS2 (102457944), SGMS1 (102458830).
- S-(Hydroxymethyl)glutathione <=> S-Formylglutathione. S-(Hydroxymethyl)glutathione + NAD+ <=> S-Formylglutathione + NADH + H+ (R06983, EC 1.1.1.284). Catalysed by S-(hydroxymethyl)glutathione dehydrogenase / alcohol dehydrogenase: 102463576.
- S-Formylglutathione <=> Formate. S-Formylglutathione + H2O <=> Formate + Glutathione (R00527, EC 3.1.2.12). Catalysed by S-formylglutathione hydrolase: ESD (102444219).
- (GlcNAc)2 (Man)5 (Asn)1 <=> (GlcNAc)3 (Man)5 (Asn)1. UDP-N-acetyl-D-glucosamine + G00012 <=> UDP + G00013 (R05983, EC 2.4.1.101). Catalysed by alpha-1,3-mannosyl-glycoprotein beta-1,2-N-acetylglucosaminyltransferase: MGAT1 (102463624).
- (GalNAc)2 (GlcA)1 (S)2 <=> DWA-2. G12336 + H2O <=> DWA-2 + N-Acetylgalactosamine 4-sulfate (R07825, EC 3.2.1.35). Catalysed by hyaluronoglucosaminidase: 102444622, HYAL4, HYAL2, SPAM1.
- Molybdoenzyme molybdenum cofactor <=> Thio-molybdenum cofactor. Molybdoenzyme molybdenum cofactor + L-Cysteine + Reduced acceptor + H+ <=> Thio-molybdenum cofactor + L-Alanine + H2O + Acceptor (R11583, EC 2.8.1.9). Catalysed by molybdenum cofactor sulfurtransferase: MOCOS (102456094).
- Dopamine <=> 3,4-Dihydroxyphenylacetaldehyde. Dopamine + H2O + Oxygen <=> 3,4-Dihydroxyphenylacetaldehyde + Ammonia + Hydrogen peroxide (R04300, EC 1.4.3.21, 1.4.3.4). Catalysed by monoamine oxidase: MAOA, 102458176; primary-amine oxidase: AOC3, 102464074.
- Dopamine <=> 3-Methoxytyramine. S-Adenosyl-L-methionine + Dopamine <=> S-Adenosyl-L-homocysteine + 3-Methoxytyramine (R04301, EC 2.1.1.6). Catalysed by catechol O-methyltransferase: COMT (102459109), TOMT (106731271).
- 3-Methoxytyramine <=> 3-Methoxy-4-hydroxyphenylacetaldehyde. 3-Methoxytyramine + H2O + Oxygen <=> 3-Methoxy-4-hydroxyphenylacetaldehyde + Hydrogen peroxide + Ammonia (R04890, EC 1.4.3.4). Catalysed by monoamine oxidase: MAOA, 102458176.
- Homovanillate <=> 3,4-Dihydroxyphenylacetate. S-Adenosyl-L-methionine + 3,4-Dihydroxyphenylacetate <=> S-Adenosyl-L-homocysteine + Homovanillate (R03304, EC 2.1.1.6). Catalysed by catechol O-methyltransferase: COMT, TOMT.
- gamma-L-Glutamyl-L-cysteine <=> 5-Oxoproline + L-Cysteine (R02743, EC 4.3.2.9). Catalysed by gamma-glutamylcyclotransferase: GGCT (102455884).
- Propanoate <=> Propanoyl-CoA. ATP + Propanoate + CoA <=> AMP + Diphosphate + Propanoyl-CoA (R00925, EC 6.2.1.1, 6.2.1.17). Catalysed by acetyl-CoA synthetase: 102447912, ACSS1, ACSS2; propionyl-CoA synthetase: ACSS3 (102458820).
- D-Tagatose 6-phosphate <=> D-Tagatose 1,6-bisphosphate. D-Tagatose 6-phosphate + ATP <=> D-Tagatose 1,6-bisphosphate + ADP (R03236, EC 2.7.1.11). Catalysed by 6-phosphofructokinase 1: PFKM, PFKL, PFKP.
- D-Tagatose 6-phosphate <=> D-Tagatose 1,6-bisphosphate. CTP + D-Tagatose 6-phosphate <=> CDP + D-Tagatose 1,6-bisphosphate (R03237, EC 2.7.1.11). Catalysed by 6-phosphofructokinase 1: PFKM, PFKL, PFKP.
- D-Tagatose 6-phosphate <=> D-Tagatose 1,6-bisphosphate. UTP + D-Tagatose 6-phosphate <=> UDP + D-Tagatose 1,6-bisphosphate (R03238, EC 2.7.1.11). Catalysed by 6-phosphofructokinase 1: PFKM, PFKL, PFKP.
- D-Tagatose 6-phosphate <=> D-Tagatose 1,6-bisphosphate. ITP + D-Tagatose 6-phosphate <=> IDP + D-Tagatose 1,6-bisphosphate (R03239, EC 2.7.1.11). Catalysed by 6-phosphofructokinase 1: PFKM, PFKL, PFKP.
- D-myo-Inositol 1,4,5-trisphosphate <=> 1D-myo-Inositol 1,4-bisphosphate. D-myo-Inositol 1,4,5-trisphosphate + H2O <=> 1D-myo-Inositol 1,4-bisphosphate + Orthophosphate (R03394, EC 3.1.3.56). Catalysed by inositol polyphosphate 5-phosphatase INPP5A: INPP5A; inositol polyphosphate 5-phosphatase INPP5J/K: INPP5J, INPP5K.
- 1D-myo-Inositol 1,4-bisphosphate <=> myo-Inositol 4-phosphate. 1D-myo-Inositol 1,4-bisphosphate + H2O <=> myo-Inositol 4-phosphate + Orthophosphate (R03393, EC 3.1.3.57). Catalysed by inositol polyphosphate 1-phosphatase: 102452926.
- myo-Inositol 4-phosphate <=> myo-Inositol. myo-Inositol 4-phosphate + H2O <=> myo-Inositol + Orthophosphate (R01186, EC 3.1.3.25). Catalysed by myo-inositol-1(or 4)-monophosphatase: IMPA1, IMPA2.
- D-myo-Inositol 1,4,5-trisphosphate <=> 1D-myo-Inositol 1,3,4,5-tetrakisphosphate. 1D-myo-Inositol 1,3,4,5-tetrakisphosphate + H2O <=> D-myo-Inositol 1,4,5-trisphosphate + Orthophosphate (R03434, EC 3.1.3.62). Catalysed by multiple inositol-polyphosphate phosphatase / 2,3-bisphosphoglycerate 3-phosphatase: MINPP1.
- 1D-myo-Inositol 1,3,4,5-tetrakisphosphate <=> 1D-myo-Inositol 1,3,4-trisphosphate. ATP + 1D-myo-Inositol 1,3,4-trisphosphate <=> ADP + 1D-myo-Inositol 1,3,4,5-tetrakisphosphate (R03428, EC 2.7.1.159). Catalysed by inositol-1,3,4-trisphosphate 5/6-kinase / inositol-tetrakisphosphate 1-kinase: ITPK1, 112546611.
- D-myo-Inositol 1,4,5-trisphosphate <=> 1D-myo-Inositol 1,4,5,6-tetrakisphosphate. ATP + D-myo-Inositol 1,4,5-trisphosphate <=> ADP + 1D-myo-Inositol 1,4,5,6-tetrakisphosphate (R05800, EC 2.7.1.151). Catalysed by inositol-polyphosphate multikinase: IPMK.
- 1D-myo-Inositol 1,4,5,6-tetrakisphosphate <=> 1D-myo-Inositol 1,3,4,5,6-pentakisphosphate. ATP + 1D-myo-Inositol 1,4,5,6-tetrakisphosphate <=> ADP + 1D-myo-Inositol 1,3,4,5,6-pentakisphosphate (R05801, EC 2.7.1.151). Catalysed by inositol-polyphosphate multikinase: IPMK.
- 4-Aminobutyraldehyde <=> 4-Aminobutanoate. 4-Aminobutyraldehyde + NADP+ + H2O <=> 4-Aminobutanoate + NADPH + H+ (R01986, EC 1.2.1.3). Catalysed by aldehyde dehydrogenase (NAD+): ALDH2, ALDH3A2; aldehyde dehydrogenase family 9 member A1: ALDH9A1; aldehyde dehydrogenase family 7 member A1: ALDH7A1.
- 4-Aminobutyraldehyde <=> 4-Aminobutanoate. 4-Aminobutyraldehyde + NAD+ + H2O <=> 4-Aminobutanoate + NADH + H+ (R02549, EC 1.2.1.3). Catalysed by aldehyde dehydrogenase (NAD+): ALDH2, ALDH3A2; aldehyde dehydrogenase family 9 member A1: ALDH9A1; aldehyde dehydrogenase family 7 member A1: ALDH7A1.
- N-Methylputrescine <=> 1-Methylpyrrolinium. N-Methylputrescine + Oxygen + H+ <=> 1-Methylpyrrolinium + Hydrogen peroxide + Ammonia (R04027, EC 1.4.3.21). Catalysed by primary-amine oxidase: AOC3, 102464074.
- Putrescine <=> N-Acetylputrescine. Acetyl-CoA + Putrescine <=> CoA + N-Acetylputrescine (R01154, EC 2.3.1.57). Catalysed by diamine N-acetyltransferase: SAT1 (102454670), SATL1 (102455612), 102461192, 102462144, 106732520.
- Spermidine <=> Spermine. S-Adenosylmethioninamine + Spermidine <=> 5'-Methylthioadenosine + Spermine (R02869, EC 2.5.1.22). Catalysed by spermine synthase: SMS (102445830).
- 5-Hydroxy-L-tryptophan <=> 5-Hydroxy-N-formylkynurenine. 5-Hydroxy-L-tryptophan + Oxygen <=> 5-Hydroxy-N-formylkynurenine (R02702, EC 1.13.11.52). Catalysed by indoleamine 2,3-dioxygenase: IDO2, 102455437.
- L-Noradrenaline <=> 3,4-Dihydroxymandelaldehyde. L-Noradrenaline + H2O + Oxygen <=> 3,4-Dihydroxymandelaldehyde + Ammonia + Hydrogen peroxide (R02532, EC 1.4.3.4). Catalysed by monoamine oxidase: MAOA, 102458176.
- 3,4-Dihydroxymandelaldehyde <=> L-Adrenaline. L-Adrenaline + H2O + Oxygen <=> 3,4-Dihydroxymandelaldehyde + Methylamine + Hydrogen peroxide (R02919, EC 1.4.3.4). Catalysed by monoamine oxidase: MAOA, 102458176.
- L-Adrenaline <=> L-Metanephrine. S-Adenosyl-L-methionine + L-Adrenaline <=> S-Adenosyl-L-homocysteine + L-Metanephrine (R02920, EC 2.1.1.6). Catalysed by catechol O-methyltransferase: COMT, TOMT.
- L-Metanephrine <=> 3-Methoxy-4-hydroxyphenylglycolaldehyde. L-Metanephrine + H2O + Oxygen <=> 3-Methoxy-4-hydroxyphenylglycolaldehyde + Hydrogen peroxide + Methylamine (R04894, EC 1.4.3.4). Catalysed by monoamine oxidase: MAOA, 102458176.
- 3,4-Dihydroxymandelaldehyde <=> 3,4-Dihydroxyphenylethyleneglycol. 3,4-Dihydroxyphenylethyleneglycol + NAD+ <=> 3,4-Dihydroxymandelaldehyde + NADH + H+ (R04880, EC 1.1.1.1). Catalysed by S-(hydroxymethyl)glutathione dehydrogenase / alcohol dehydrogenase: 102463576; alcohol dehydrogenase 1/7: 102451983, 102452388; alcohol dehydrogenase 4: 102463832.
- 3,4-Dihydroxyphenylethyleneglycol <=> 3-Methoxy-4-hydroxyphenylethyleneglycol. S-Adenosyl-L-methionine + 3,4-Dihydroxyphenylethyleneglycol <=> S-Adenosyl-L-homocysteine + 3-Methoxy-4-hydroxyphenylethyleneglycol (R04881, EC 2.1.1.6). Catalysed by catechol O-methyltransferase: COMT, TOMT.
- 3,4-Dihydroxymandelate <=> 3-Methoxy-4-hydroxymandelate. S-Adenosyl-L-methionine + 3,4-Dihydroxymandelate <=> S-Adenosyl-L-homocysteine + 3-Methoxy-4-hydroxymandelate (R04887, EC 2.1.1.6). Catalysed by catechol O-methyltransferase: COMT, TOMT.
- L-Noradrenaline <=> L-Normetanephrine. S-Adenosyl-L-methionine + L-Noradrenaline <=> S-Adenosyl-L-homocysteine + L-Normetanephrine (R02534, EC 2.1.1.6). Catalysed by catechol O-methyltransferase: COMT, TOMT.
- L-Normetanephrine <=> 3-Methoxy-4-hydroxyphenylglycolaldehyde. L-Normetanephrine + H2O + Oxygen <=> 3-Methoxy-4-hydroxyphenylglycolaldehyde + Ammonia + Hydrogen peroxide (R04893, EC 1.4.3.4). Catalysed by monoamine oxidase: MAOA, 102458176.
- L-Glutamate 5-semialdehyde <=> L-Glutamate. L-Glutamate 5-semialdehyde + NAD+ + H2O <=> L-Glutamate + NADH + H+ (R00245, EC 1.2.1.88). Catalysed by 1-pyrroline-5-carboxylate dehydrogenase: ALDH4A1.
- 3'-Phosphoadenylyl sulfate <=> Adenylyl sulfate. 3'-Phosphoadenylyl sulfate + H2O <=> Adenylyl sulfate + Orthophosphate (R00508, EC 3.1.3.7). Catalysed by 3'(2'), 5'-bisphosphate nucleotidase: BPNT1 (102453878); Golgi-resident PAP phosphatase: BPNT2 (102447509).
- D-Galactose <=> Galactitol. D-Galactose + NADH + H+ <=> Galactitol + NAD+ (R01093, EC 1.1.1.21). Catalysed by aldehyde reductase: 102447223, 102448447.
- D-Galactose <=> Galactitol. D-Galactose + NADPH + H+ <=> Galactitol + NADP+ (R01095, EC 1.1.1.21). Catalysed by aldehyde reductase: 102447223, 102448447.
- UDP-alpha-D-galactose <=> Lactose. UDP-alpha-D-galactose + D-Glucose <=> UDP + Lactose (R00503, EC 2.4.1.22). Catalysed by beta-1,4-galactosyltransferase 1: B4GALT1.
- Lactose <=> alpha-D-Glucose + D-Galactose. Lactose + H2O <=> alpha-D-Glucose + D-Galactose (R01678, EC 3.2.1.108, 3.2.1.23). Catalysed by lactase-phlorizin hydrolase: LCT (102456860); beta-galactosidase: GLB1.
- Raffinose <=> Sucrose. Raffinose + H2O <=> D-Galactose + Sucrose (R01103, EC 3.2.1.22). Catalysed by alpha-galactosidase: GLA (102452871).
- Melibiose <=> D-Glucose. Melibiose + H2O <=> D-Galactose + D-Glucose (R01101, EC 3.2.1.22). Catalysed by alpha-galactosidase: GLA.
- D-Gal alpha 1->6D-Gal alpha 1->6D-Glucose <=> D-Galactose. D-Gal alpha 1->6D-Gal alpha 1->6D-Glucose + H2O <=> D-Galactose + Melibiose (R05549, EC 3.2.1.22). Catalysed by alpha-galactosidase: GLA.
- Raffinose <=> Stachyose. Stachyose + H2O <=> Raffinose + D-Galactose (R03634, EC 3.2.1.22). Catalysed by alpha-galactosidase: GLA.
- 1-Alkyl-2-acylglycerol <=> 1-Alkyl-2-acylglycerophosphoethanolamine. CDP-ethanolamine + 1-Alkyl-2-acylglycerol <=> CMP + 1-Alkyl-2-acylglycerophosphoethanolamine (R06364, EC 2.7.8.1). Catalysed by ethanolaminephosphotransferase: SELENOI; choline/ethanolamine phosphotransferase: CEPT1.
- sn-Glycerol 3-phosphate <=> Glycerone phosphate. sn-Glycerol 3-phosphate + NAD+ <=> Glycerone phosphate + NADH + H+ (R00842, EC 1.1.1.8). Catalysed by glycerol-3-phosphate dehydrogenase (NAD+): GPD1 (102446147), GPD1L (102452438), 102456685.
- sn-Glycerol 3-phosphate <=> Glycerol. ATP + Glycerol <=> ADP + sn-Glycerol 3-phosphate (R00847, EC 2.7.1.30). Catalysed by glycerol kinase: GK (102459845).
- sn-Glycerol 3-phosphate <=> Glycerone phosphate. sn-Glycerol 3-phosphate + FAD <=> Glycerone phosphate + FADH2 (R00848, EC 1.1.5.3). Catalysed by glycerol-3-phosphate dehydrogenase: GPD2 (102454304).
- Acylglycerone phosphate <=> O-Alkylglycerone phosphate. Acylglycerone phosphate + Long-chain alcohol <=> O-Alkylglycerone phosphate + Long-chain acid anion (R04311, EC 2.5.1.26). Catalysed by alkyldihydroxyacetonephosphate synthase: AGPS (102454366).
- 1-Alkyl-2-acetyl-sn-glycerol <=> 2-Acetyl-1-alkyl-sn-glycero-3-phosphocholine. CDP-choline + 1-Alkyl-2-acetyl-sn-glycerol <=> CMP + 2-Acetyl-1-alkyl-sn-glycero-3-phosphocholine (R04321, EC 2.7.8.2). Catalysed by diacylglycerol cholinephosphotransferase: CHPT1; choline/ethanolamine phosphotransferase: CEPT1.
- 2-Acetyl-1-alkyl-sn-glycero-3-phosphocholine <=> 1-Organyl-2-lyso-sn-glycero-3-phosphocholine. Acetyl-CoA + 1-Organyl-2-lyso-sn-glycero-3-phosphocholine <=> CoA + 2-Acetyl-1-alkyl-sn-glycero-3-phosphocholine (R03437, EC 2.3.1.67). Catalysed by lysophosphatidylcholine acyltransferase / lyso-PAF acetyltransferase: LPCAT1 (102450224), LPCAT2 (102462907); lysophospholipid acyltransferase: LPCAT4 (102458699).
- 1-Organyl-2-lyso-sn-glycero-3-phosphocholine <=> 1-Radyl-2-acyl-sn-glycero-3-phosphocholine. Acyl-CoA + 1-Organyl-2-lyso-sn-glycero-3-phosphocholine <=> CoA + 1-Radyl-2-acyl-sn-glycero-3-phosphocholine (R03438, EC 2.3.1.23). Catalysed by lysophosphatidylcholine acyltransferase / lyso-PAF acetyltransferase: LPCAT1, LPCAT2.
- 1-Organyl-2-lyso-sn-glycero-3-phosphocholine <=> 1-Radyl-2-acyl-sn-glycero-3-phosphocholine. 1-Radyl-2-acyl-sn-glycero-3-phosphocholine + H2O <=> 1-Organyl-2-lyso-sn-glycero-3-phosphocholine + Carboxylate (R07387, EC 3.1.1.4). Catalysed by secretory phospholipase A2: PLA2G2F, PLA2G5, 102447780, 102450450, PLA2G12B, PLA2G10, PLA2G1B, PLA2G12A; phospholipase B1, membrane-associated: PLB1; cytosolic phospholipase A2: 102444169, 102444412, 102446945, 102448586, 102448831, 102449068, 102449310, 102450053, PLA2G4B, 102451624, PLA2G4E, 102452501, 102452763, PLA2G4A, 102462875, 106732453, 106732455, 112547289, 112547387; HRAS-like suppressor 3: 102443502, 102459481, 102459717, 102459953, 112546538.
- 2-Acetyl-1-alkyl-sn-glycero-3-phosphocholine <=> 1-Organyl-2-lyso-sn-glycero-3-phosphocholine. 2-Acetyl-1-alkyl-sn-glycero-3-phosphocholine + H2O <=> 1-Organyl-2-lyso-sn-glycero-3-phosphocholine + Acetate (R04452, EC 3.1.1.47). Catalysed by platelet-activating factor acetylhydrolase: PAFAH2 (102453738), PLA2G7 (102458827); platelet-activating factor acetylhydrolase IB subunit alpha: PAFAH1B1 (102463961); platelet-activating factor acetylhydrolase IB subunit beta/gamma: PAFAH1B2 (102447077).
- 1,2-Diacyl-sn-glycerol <=> Phosphatidate. ATP + 1,2-Diacyl-sn-glycerol <=> ADP + Phosphatidate (R02240, EC 2.7.1.107). Catalysed by diacylglycerol kinase (ATP): DGKH (102450167), DGKZ (102450617), DGKI (102454010), DGKA (102454165), DGKK (102454922), DGKQ (102455844), DGKE (102459795), DGKG (102462358), DGKD (102463414), DGKB (102463617).
- N-Acetyl-D-glucosamine 6-phosphate <=> D-Glucosamine 6-phosphate. N-Acetyl-D-glucosamine 6-phosphate + H2O <=> D-Glucosamine 6-phosphate + Acetate (R02059, EC 3.5.1.25). Catalysed by N-acetylglucosamine-6-phosphate deacetylase: AMDHD2 (102458762).
- cis-4-Hydroxy-D-proline <=> 1-Pyrroline-4-hydroxy-2-carboxylate. cis-4-Hydroxy-D-proline + Oxygen <=> 1-Pyrroline-4-hydroxy-2-carboxylate + Hydrogen peroxide (R04221, EC 1.4.3.3). Catalysed by D-amino-acid oxidase: DAO.
- 3-(Methylthio)propanoate <=> 1,2-Dihydroxy-5-(methylthio)pent-1-en-3-one. 1,2-Dihydroxy-5-(methylthio)pent-1-en-3-one + Oxygen <=> 3-(Methylthio)propanoate + Formate + CO (R07363, EC 1.13.11.53). Catalysed by 1,2-dihydroxy-3-keto-5-methylthiopentene dioxygenase: ADI1.
- Ethylene oxide <=> Ethylene glycol. Ethylene oxide + H2O <=> Ethylene glycol (R05842, EC 3.3.2.10). Catalysed by soluble epoxide hydrolase / lipid-phosphate phosphatase: EPHX2 (102463793).
- Phytic acid <=> 1-Diphosinositol pentakisphosphate. ATP + Phytic acid <=> ADP + 1-Diphosinositol pentakisphosphate (R05799, EC 2.7.4.24). Catalysed by inositol-hexakisphosphate/diphosphoinositol-pentakisphosphate 1-kinase: PPIP5K1 (102459058), PPIP5K2 (102461289).
- 1-Diphosinositol pentakisphosphate <=> 1D-myo-Inositol 1,5-bis(diphosphate) 2,3,4,6-tetrakisphosphate. ATP + 1-Diphosinositol pentakisphosphate <=> ADP + 1D-myo-Inositol 1,5-bis(diphosphate) 2,3,4,6-tetrakisphosphate (R10548, EC 2.7.4.21). Catalysed by inositol-hexakisphosphate 5-kinase: IP6K3 (102450079), IP6K2 (102452503), IP6K1 (102463983).
- Phytic acid <=> 5-PP-InsP5. ATP + Phytic acid <=> ADP + 5-PP-InsP5 (R09087, EC 2.7.4.21). Catalysed by inositol-hexakisphosphate 5-kinase: IP6K3, IP6K2, IP6K1.
- 5-PP-InsP5 <=> 1D-myo-Inositol 1,5-bis(diphosphate) 2,3,4,6-tetrakisphosphate. ATP + 5-PP-InsP5 <=> ADP + 1D-myo-Inositol 1,5-bis(diphosphate) 2,3,4,6-tetrakisphosphate (R08964, EC 2.7.4.24). Catalysed by inositol-hexakisphosphate/diphosphoinositol-pentakisphosphate 1-kinase: PPIP5K1, PPIP5K2.
- Calcidiol <=> Secalciferol. Calcidiol + 2 Reduced adrenal ferredoxin + 2 H+ + Oxygen <=> Secalciferol + 2 Oxidized adrenal ferredoxin + H2O (R09516, EC 1.14.15.16). Catalysed by vitamin D3 24-hydroxylase: CYP24A1 (102458142).
- Calcitriol <=> Calcitetrol. Calcitriol + 2 Reduced adrenal ferredoxin + 2 H+ + Oxygen <=> Calcitetrol + 2 Oxidized adrenal ferredoxin + H2O (R09515, EC 1.14.15.16). Catalysed by vitamin D3 24-hydroxylase: CYP24A1.
- 1-Acylglycerol <=> 1-Acyl-sn-glycerol 3-phosphate. ATP + 1-Acylglycerol <=> ADP + 1-Acyl-sn-glycerol 3-phosphate (R02757, EC 2.7.1.94). Catalysed by acylglycerol kinase: AGK (102447701).
- 1-Acylglycerol <=> 1,2-Diacyl-sn-glycerol. Acyl-CoA + 1-Acylglycerol <=> CoA + 1,2-Diacyl-sn-glycerol (R03755, EC 2.3.1.22). Catalysed by 2-acylglycerol O-acyltransferase 3: MOGAT3; 2-acylglycerol O-acyltransferase 2: 102443676, MOGAT2 (102453102); 2-acylglycerol O-acyltransferase 1: MOGAT1 (102449089).
- 1-Acylglycerol <=> 1,2-Diacyl-sn-glycerol. 2,3-Dehydroacyl-CoA + 1-Acylglycerol <=> CoA + 1,2-Diacyl-sn-glycerol (R03756, EC 2.3.1.22). Catalysed by 2-acylglycerol O-acyltransferase 3: MOGAT3; 2-acylglycerol O-acyltransferase 2: 102443676, MOGAT2; 2-acylglycerol O-acyltransferase 1: MOGAT1.
- Lactosylceramide <=> Globotriaosylceramide. H2O + Globotriaosylceramide <=> D-Galactose + Lactosylceramide (R05961, EC 3.2.1.22). Catalysed by alpha-galactosidase: GLA.
- Globotriaosylceramide <=> Globoside. H2O + Globoside <=> N-Acetyl-D-galactosamine + Globotriaosylceramide (R05963, EC 3.2.1.52). Catalysed by hexosaminidase: HEXA, HEXB.
- Galactosylgloboside <=> Monosialylgalactosylgloboside. CMP-N-acetylneuraminate + Galactosylgloboside <=> CMP + Monosialylgalactosylgloboside (R05967, EC 2.4.3.2). Catalysed by beta-galactoside alpha-2,3-sialyltransferase (sialyltransferase 4A): ST3GAL1; beta-galactoside alpha-2,3-sialyltransferase (sialyltransferase 4B): ST3GAL2.
- Monosialylgalactosylgloboside <=> V3(NeuAc)2-Gb5Cer. Monosialylgalactosylgloboside + CMP-N-acetylneuraminate <=> V3(NeuAc)2-Gb5Cer + CMP (R13175, EC 2.4.3.8). Catalysed by alpha-N-acetylneuraminate alpha-2,8-sialyltransferase (sialyltransferase 8A): ST8SIA1.
- Globoside <=> IV4-alpha-Gal-Gb4Cer. UDP-D-galactose + Globoside <=> UDP + IV4-alpha-Gal-Gb4Cer (R11376, EC 2.4.1.228). Catalysed by lactosylceramide 4-alpha-galactosyltransferase: A4GALT.
- IV4-alpha-Gal-Gb4Cer <=> NORint. UDP-N-acetyl-D-galactosamine + IV4-alpha-Gal-Gb4Cer <=> UDP + NORint (R11379, EC 2.4.1.79). Catalysed by galactosylgalactosylglucosylceramide beta-D-acetylgalactosaminyltransferase: B3GALNT1.
- NORint <=> NOR2 antigen. UDP-D-galactose + NORint <=> UDP + NOR2 antigen (R11377, EC 2.4.1.228). Catalysed by lactosylceramide 4-alpha-galactosyltransferase: A4GALT.
